AGORA 1.03 Streptococcus agalactiae A909: Propanoate metabolism
Organism: Streptococcus agalactiae A909
8 reactions and 9 genes.

1. 2-Hydroxybutyrate:NAD+ Oxidoreductase (2HBO), EC 1.1.1.27
   2-Hydroxybutyrate + NAD+ <=> 2-Oxobutanoate + H+ + NADH  (cytosol)
   Genes: g.352.peg.2030 or g.352.peg.26

2. 2-Oxobutanoate formate lyase (OBTFL), EC 2.3.1, 2.3.1.54
   2-Oxobutanoate + CoA => Formate + Propanoyl-CoA  (cytosol)
   Genes: g.352.peg.96 or g.352.peg.1498

3. Phosphate acetyltransferase (PTA2), EC 2.3.1.222, 2.3.1.8
   phosphate + Propanoyl-CoA => CoA + Propanoyl phosphate  (cytosol)
   Genes: g.352.peg.580

4. Propionate kinase (PPAKr), EC 2.7.2.15
   ADP + Propanoyl phosphate <=> ATP + propionate  (cytosol)
   Genes: g.352.peg.233

5. S 2 Methyl 3 oxopropanoyl CoA pyruvate carboxyltransferase (PYRCT)
   (S)-methylmalonyl-CoA(5-) + pyruvate <=> Oxaloacetate + Propanoyl-CoA  (cytosol)
   Genes: g.352.peg.156

6. Malonyl CoA pyruvate carboxytransferase (MALCOAPYRCT)
   Malonyl-CoA + pyruvate <=> Acetyl-CoA + Oxaloacetate  (cytosol)
   Genes: g.352.peg.156

7. Acetoacetyl Coenzyme A:Acetate Coa-Transferase (AACOAT), EC 6.2.1.16
   acetoacetate + ATP + CoA => Acetoacetyl-CoA + AMP + Diphosphate  (cytosol)
   Genes: g.352.peg.1504 and unknown gene

8. 3-Oxopropanoate:NADP+ oxidoreductase (decarboxylating, CoA-acetylating) (MMSAD5)
   CoA + 3-oxopropanoate + NADP+ <=> H+ + Malonyl-CoA + NADPH  (cytosol)
   Genes: g.352.peg.399